One subsystem of filtered-Reactions.tbl (DriesClose/Validation-PaRMMoSaHN), a genome-scale metabolic model of an organism or community that the file does not name: 19 reactions and 6 genes.

reaction | equation | compartment | EC | gene rule | PMID
diphosphate:D-fructose-6-phosphate 1-phosphotransferase | PPi + D-fructose-6-phosphate => Phosphate + H+ + D-fructose-1,6-bisphosphate | cytosol | 2.7.1.90 | KDHFCO_05860 | -
D-fructose-1,6-bisphosphate D-glyceraldehyde-3-phosphate-lyase (glycerone-phosphate-forming) | D-fructose-1,6-bisphosphate <=> Glycerone-phosphate + Glyceraldehyde3-phosphate | cytosol | 4.1.2.13, 4.1.2.7 | KDHFCO_11230 | -
Sedoheptulose 1,7-bisphosphate D-glyceraldehyde-3-phosphate-lyase | Sedoheptulose 1,7-bisphosphate <=> Glycerone-phosphate + D-Erythrose4-phosphate | cytosol | 4.1.2.13, 4.1.2.7 | KDHFCO_11230 | -
D-Fructose 1-phosphate D-glyceraldehyde-3-phosphate-lyase | D-fructose-1-phosphate <=> Glycerone-phosphate + D-Glyceraldehyde | cytosol | 4.1.2.13, 4.1.2.7 | KDHFCO_11230 | -
beta-D-fructose-1,6-bisphosphate D-glyceraldehyde-3-phosphate-lyase (glycerone-phosphate-forming) | 1,6-di-O-phosphonato-beta-D-fructofuranose <=> Glycerone-phosphate + Glyceraldehyde3-phosphate | cytosol | 4.1.2.13, 4.1.2.7 | KDHFCO_11230 | -
D-Fructose 6-phosphate:D-glyceraldehyde-3-phosphate glycolaldehyde transferase | D-fructose-6-phosphate + Glyceraldehyde3-phosphate <=> D-Xylulose5-phosphate + D-Erythrose4-phosphate | cytosol | 2.2.1.1 | KDHFCO_04545 | -
D-Ribulose-5-phosphate 3-epimerase | D-Ribulose5-phosphate <=> D-Xylulose5-phosphate | cytosol | 5.1.3.1 | KDHFCO_05000 or KDHFCO_11400 | -
Sedoheptulose-7-phosphate:D-glyceraldehyde-3-phosphate glycolaldehyde transferase | Glyceraldehyde3-phosphate + Sedoheptulose7-phosphate <=> ribose-5-phosphate + D-Xylulose5-phosphate | cytosol | 2.2.1.1 | KDHFCO_04545 | -
D-ribose-5-phosphate aldose-ketose-isomerase | ribose-5-phosphate <=> D-Ribulose5-phosphate | cytosol | 5.3.1.6 | KDHFCO_13065 | -
D-ribose-5-phosphate aldose-ketose-isomerase | alpha-D-Ribose 5-phosphate <=> D-Ribulose5-phosphate | cytosol | 5.3.1.6 | KDHFCO_13065 | -
sedoheptulose-7-phosphate:D-glyceraldehyde-3-phosphate glycolaldehydetransferase | ribose-5-phosphate + Aminofructose 6-phosphate <=> Sedoheptulose7-phosphate + Iminoerythrose 4-phosphate | cytosol | 2.2.1.1 | KDHFCO_04545 | -
D-Sedoheptulose-7-phosphate:thiamin diphosphate glycolaldehydetransferase | TPP + Sedoheptulose7-phosphate <=> ribose-5-phosphate + 2-(1,2-Dihydroxyethyl)-TPP | cytosol | 2.2.1.1 | KDHFCO_04545 | -
D-xylulose-5-phosphate:thiamin diphosphate glycolaldehydetransferase | TPP + D-Xylulose5-phosphate <=> Glyceraldehyde3-phosphate + 2-(1,2-Dihydroxyethyl)-TPP | cytosol | 2.2.1.1 | KDHFCO_04545 | -
Sedoheptulose-7-phosphate:D-glyceraldehyde-3-phosphate glycolaldehyde transferase | Glyceraldehyde3-phosphate + Sedoheptulose7-phosphate <=> D-Xylulose5-phosphate + alpha-D-Ribose 5-phosphate | cytosol | 2.2.1.1 | KDHFCO_04545 | -
beta-D-Fructose 6-phosphate:D-glyceraldehyde-3-phosphate glycolaldehyde transferase | Glyceraldehyde3-phosphate + 6-O-phosphonato-beta-D-fructofuranose <=> D-Xylulose5-phosphate + D-Erythrose4-phosphate | cytosol | 2.2.1.1 | KDHFCO_04545 | -
sedoheptulose-7-phosphate:D-glyceraldehyde-3-phosphate glycolaldehydetransferase | Aminofructose 6-phosphate + alpha-D-Ribose 5-phosphate <=> Sedoheptulose7-phosphate + Iminoerythrose 4-phosphate | cytosol | 2.2.1.1 | KDHFCO_04545 | -
D-Sedoheptulose-7-phosphate:thiamin diphosphate glycolaldehydetransferase | TPP + Sedoheptulose7-phosphate <=> 2-(1,2-Dihydroxyethyl)-TPP + alpha-D-Ribose 5-phosphate | cytosol | 2.2.1.1 | KDHFCO_04545 | -
diphosphate:beta-D-fructose-6-phosphate 1-phosphotransferase | PPi + 6-O-phosphonato-beta-D-fructofuranose => Phosphate + H+ + 1,6-di-O-phosphonato-beta-D-fructofuranose | cytosol | 2.7.1.90 | KDHFCO_05860 | -
Ribulose Phosphate 3 Epimerase | L-ribulose-5-phosphate <=> L-Xylulose 5-phosphate | cytosol | 5.1.3.1 | KDHFCO_05000 or KDHFCO_11400 | -

Subsystem: pentose phosphate pathway (non-oxidative branch) II